Pathway: Folate biosynthesis - Bacillus sp. A260
KEGG pathway baaz00790
Organism: Bacillus sp. A260 (Prokaryotes > Bacteria > Bacilli > Bacillus)
The steps and any description are KEGG's general ones. This genome's genes are matched to them by orthology.
Only part of this genome's gene assignments is listed here.
Class: Metabolism > Metabolism of cofactors and vitamins

[PreQ1 biosynthesis, GTP => 7-Aminomethyl-7-deazaguanine (module M00988, complete in this genome)]
1. GTP => Formamidopyrimidine nucleoside triphosphate. GTP + H2O <=> Formamidopyrimidine nucleoside triphosphate (R00428, EC 3.5.4.16). Catalysed by GTP cyclohydrolase IA: folE (GD442_07375).
2. Formamidopyrimidine nucleoside triphosphate => 2,5-Diaminopyrimidine nucleoside triphosphate. Formamidopyrimidine nucleoside triphosphate + H2O <=> 2,5-Diaminopyrimidine nucleoside triphosphate + Formate (R05046, EC 3.5.4.16). Catalysed by GTP cyclohydrolase IA: folE.
3. 2,5-Diaminopyrimidine nucleoside triphosphate <=> 2,5-Diamino-6-(5'-triphosphoryl-3',4'-trihydroxy-2'-oxopentyl)-amino-4-oxopyrimidine (R05048, EC 3.5.4.16). Catalysed by GTP cyclohydrolase IA: folE.
4. 2,5-Diamino-6-(5'-triphosphoryl-3',4'-trihydroxy-2'-oxopentyl)-amino-4-oxopyrimidine => 7,8-Dihydroneopterin 3'-triphosphate. 7,8-Dihydroneopterin 3'-triphosphate + H2O <=> 2,5-Diamino-6-(5'-triphosphoryl-3',4'-trihydroxy-2'-oxopentyl)-amino-4-oxopyrimidine (R04639, EC 3.5.4.16). Catalysed by GTP cyclohydrolase IA: folE.
5. 7,8-Dihydroneopterin 3'-triphosphate => 6-Carboxy-5,6,7,8-tetrahydropterin. 7,8-Dihydroneopterin 3'-triphosphate + H2O <=> 6-Carboxy-5,6,7,8-tetrahydropterin + Acetaldehyde + Triphosphate (R09959, EC 4.1.2.50). Catalysed by 6-pyruvoyltetrahydropterin/6-carboxytetrahydropterin synthase: queD (GD442_06565).
6. 6-Carboxy-5,6,7,8-tetrahydropterin => 7-Carboxy-7-carbaguanine. 6-Carboxy-5,6,7,8-tetrahydropterin <=> 7-Carboxy-7-carbaguanine + Ammonia (R10002, EC 4.3.99.3). Catalysed by 7-carboxy-7-deazaguanine synthase: queE (GD442_06570).
7. 7-Carboxy-7-carbaguanine => 7-Cyano-7-carbaguanine. 2 ATP + Ammonia + 7-Carboxy-7-carbaguanine <=> 2 AMP + 2 Diphosphate + 7-Cyano-7-carbaguanine (R09978, EC 6.3.4.20). Catalysed by 7-cyano-7-deazaguanine synthase: queC (GD442_06560).
8. 7-Cyano-7-carbaguanine => 7-Aminomethyl-7-carbaguanine. 7-Aminomethyl-7-carbaguanine + 2 NADP+ <=> 7-Cyano-7-carbaguanine + 2 NADPH + 2 H+ (R07605, EC 1.7.1.13). Catalysed by 7-cyano-7-deazaguanine reductase: queF (GD442_06575).

[Tetrahydrofolate biosynthesis, GTP => THF (module M00126, partly present)]
1. GTP => Formamidopyrimidine nucleoside triphosphate. Reaction R00428 (folE), as in step 1 of module M00988.
2. Formamidopyrimidine nucleoside triphosphate => 2,5-Diaminopyrimidine nucleoside triphosphate. Reaction R05046 (folE), as in step 2 of module M00988.
3. 2,5-Diaminopyrimidine nucleoside triphosphate => 2,5-Diamino-6-(5'-triphosphoryl-3',4'-trihydroxy-2'-oxopentyl)-amino-4-oxopyrimidine. Reaction R05048 (folE), as in step 3 of module M00988.
4. 2,5-Diamino-6-(5'-triphosphoryl-3',4'-trihydroxy-2'-oxopentyl)-amino-4-oxopyrimidine => 7,8-Dihydroneopterin 3'-triphosphate. Reaction R04639 (folE), as in step 4 of module M00988.
5. 7,8-Dihydroneopterin 3'-triphosphate => Dihydroneopterin phosphate. Reaction R04638.
6. Dihydroneopterin phosphate => 7,8-Dihydroneopterin. Reaction R04621.
7. 7,8-Dihydroneopterin => 6-(Hydroxymethyl)-7,8-dihydropterin. 7,8-Dihydroneopterin <=> Glycolaldehyde + 6-(Hydroxymethyl)-7,8-dihydropterin (R03504, EC 4.1.2.25). Catalysed by 7,8-dihydroneopterin aldolase/epimerase/oxygenase: folB (GD442_00410).
8. 6-(Hydroxymethyl)-7,8-dihydropterin => 6-Hydroxymethyl-7,8-dihydropterin diphosphate. ATP + 6-(Hydroxymethyl)-7,8-dihydropterin <=> AMP + 6-Hydroxymethyl-7,8-dihydropterin diphosphate (R03503, EC 2.7.6.3). Catalysed by 2-amino-4-hydroxy-6-hydroxymethyldihydropteridine diphosphokinase: folK (GD442_00415).
9. From the product of step 7: 6-(Hydroxymethyl)-7,8-dihydropterin => Dihydropteroate. 6-(Hydroxymethyl)-7,8-dihydropterin + 4-Aminobenzoate <=> Dihydropteroate + H2O (R03066, EC 2.5.1.15). Catalysed by dihydropteroate synthase: folP (GD442_00405).
10. From the product of step 8: 6-Hydroxymethyl-7,8-dihydropterin diphosphate => Dihydropteroate. 6-Hydroxymethyl-7,8-dihydropterin diphosphate + 4-Aminobenzoate <=> Diphosphate + Dihydropteroate (R03067, EC 2.5.1.15). Catalysed by dihydropteroate synthase: folP.
11. Dihydropteroate => Dihydrofolate. Reaction R02237.
12. Dihydrofolate <=> Tetrahydrofolate. Tetrahydrofolate + NAD+ <=> Dihydrofolate + NADH + H+ (R00936, EC 1.5.1.3). Catalysed by dihydrofolate reductase: dfrA (GD442_10485). Alternatively: Tetrahydrofolate + NADP+ <=> Dihydrofolate + NADPH + H+ (R00939, EC 1.5.1.3). Catalysed by dihydrofolate reductase: dfrA.

[Molybdenum cofactor biosynthesis, GTP => molybdenum cofactor (module M00880, partly present)]
1. GTP => (8S)-3',8-Cyclo-7,8-dihydroguanosine 5'-triphosphate. GTP + S-Adenosyl-L-methionine + Reduced acceptor <=> (8S)-3',8-Cyclo-7,8-dihydroguanosine 5'-triphosphate + 5'-Deoxyadenosine + L-Methionine + Acceptor (R09394, EC 4.1.99.22). Catalysed by GTP 3',8-cyclase: moaA (GD442_10130), moaA (GD442_16925), moaA (GD442_23200).
2. (8S)-3',8-Cyclo-7,8-dihydroguanosine 5'-triphosphate => Precursor Z. (8S)-3',8-Cyclo-7,8-dihydroguanosine 5'-triphosphate + H2O <=> Precursor Z + Diphosphate (R11372, EC 4.6.1.17). Catalysed by cyclic pyranopterin monophosphate synthase: moaC (GD442_23190).
3. Precursor Z => Molybdopterin. Precursor Z + 2 Thiocarboxy-[sulfur-carrier protein] <=> Molybdopterin + 2 Sulfur-carrier protein (R09395, EC 2.8.1.12). Catalysed by molybdopterin synthase catalytic subunit: moaE (GD442_16905).
4. Molybdopterin => Adenylated molybdopterin. Reaction R09726.
5. Adenylated molybdopterin => Molybdoenzyme molybdenum cofactor. Reaction R09735.

[Further reactions]
* GTP => 2,5-Diamino-6-(5-phospho-D-ribosylamino)pyrimidin-4(3H)-one. GTP + 4 H2O <=> Formate + 2,5-Diamino-6-(5-phospho-D-ribosylamino)pyrimidin-4(3H)-one + 2 Orthophosphate (R00425, EC 3.5.4.25). Catalysed by GTP cyclohydrolase II: ribA (GD442_15975); 3,4-dihydroxy 2-butanone 4-phosphate synthase / GTP cyclohydrolase II: ribBA (GD442_19845).
* 7,8-Dihydroneopterin 3'-triphosphate => 6-Pyruvoyltetrahydropterin. 7,8-Dihydroneopterin 3'-triphosphate <=> 6-Pyruvoyltetrahydropterin + Triphosphate (R04286, EC 4.2.3.12). Catalysed by 6-pyruvoyltetrahydropterin/6-carboxytetrahydropterin synthase: queD.
* 7,8-Dihydroneopterin => 7,8-Dihydroxanthopterin. 7,8-Dihydroneopterin + Oxygen <=> 7,8-Dihydroxanthopterin + Formate + Glycolaldehyde (R11037, EC 1.13.11.81). Catalysed by 7,8-dihydroneopterin aldolase/epimerase/oxygenase: folB.
* 7,8-Dihydroneopterin <=> 7,8-Dihydromonapterin (R11073, EC 5.1.99.8). Catalysed by 7,8-dihydroneopterin aldolase/epimerase/oxygenase: folB.
* Dihydrofolate <=> Folate. Dihydrofolate + NAD+ <=> Folate + NADH + H+ (R02235, EC 1.5.1.3). Catalysed by dihydrofolate reductase: dfrA.
* Folate => Tetrahydrofolate. Tetrahydrofolate + 2 NAD+ <=> Folate + 2 NADH + 2 H+ (R00937, EC 1.5.1.3). Catalysed by dihydrofolate reductase: dfrA.
* Folate => Tetrahydrofolate. Tetrahydrofolate + 2 NADP+ <=> Folate + 2 NADPH + 2 H+ (R00940, EC 1.5.1.3). Catalysed by dihydrofolate reductase: dfrA.
* Dihydrofolate <=> Folate. Dihydrofolate + NADP+ <=> Folate + NADPH + H+ (R02236, EC 1.5.1.3). Catalysed by dihydrofolate reductase: dfrA.
* 7,8-Dihydrobiopterin => Tetrahydrobiopterin. Tetrahydrobiopterin + NADP+ <=> 7,8-Dihydrobiopterin + NADPH + H+ (R11765, EC 1.5.1.3). Catalysed by dihydrofolate reductase: dfrA.
* 4-Amino-4-deoxychorismate => 4-Aminobenzoate. 4-Amino-4-deoxychorismate <=> 4-Aminobenzoate + Pyruvate (R05553, EC 4.1.3.38). Catalysed by 4-amino-4-deoxychorismate lyase: pabC (GD442_00400).
* Chorismate => 4-Amino-4-deoxychorismate. Chorismate + 2 L-Glutamine + H2O <=> 4-Amino-4-deoxychorismate + 2 L-Glutamate + Ammonia (R12939, EC 2.6.1.123). Catalysed by 4-amino-4-deoxychorismate synthase (2-amino-4-deoxychorismate-forming) component II: pabA (GD442_00395); 4-amino-4-deoxychorismate synthase (2-amino-4-deoxychorismate-forming) component I: pabB (GD442_00390).

[Modules complete in this genome]
* PreQ1 biosynthesis, GTP => 7-Aminomethyl-7-deazaguanine (M00988)
